Escherichia_albertii_Metacyc (JunGeng/Microbiota-D3): (5Z)-dodecenoate biosynthesis I
Organism: Escherichia albertii
6 reactions and 5 genes.

- (R)-3-Hydroxydecanoyl-[acyl-carrier protein] => O-(S-2E-decenoylpantetheine-4'-phosphoryl)-L-serine residue + H2O in the system. (R)3-hydroxydecenoyl-[acp]-[acyl-carrier protein]hydro-lyase (trans-Delta2-decenoyl-[acyl-carrier-protein]-forming);(R)-3-hydroxydecanoyl-[acp] dehydratase;(3R)-3-hydroxydecanoyl-[acyl-carrier protein] dehydratase;3-hydroxydecanoyl-[acp] dehydrase;(3R)-3-hydroxydecanoyl-[acp] dehydratase;3-hydroxydecanoyl-[acyl-carrier-protein] dehydratase (EC 2.3.1.86, 2.3.1.85, 4.2.1.59), encoded by fabZ [WP_000210739.1] or fabA [WP_002462364.1].
- O-(S-2E-decenoylpantetheine-4'-phosphoryl)-L-serine residue <=> Cis-delta-3-decenoyl-ACPs in the system. trans-2-decenoyl-ACP isomerase;(2E)-dec-2-enoyl-[acp] isomerase;trans-2-decenoyl-[acyl-carrier-protein] isomerase;trans-2-decenoyl-[acyl-carrier protein] isomerase (EC 5.3.3.14), encoded by fabA [WP_002462364.1].
- Cis-delta-3-decenoyl-ACPs + Malonyl-acyl-carrierprotein- + H+ => Acyl carrier protein + CO2 + O-[S-3-oxo-(5Z-dodecenoylpantetheine)-4'-phosphoryl]-L-serine residue in the system. (5Z)-3-oxo-dodec-5-enoyl-[acp] synthase;beta-keto-cis-Delta5-dodecenoyl-[acp] synthase (EC 2.3.1.179, 2.3.1.41), encoded by fabB [WP_000817188.1]. PMID 11566998.
- NADPH + H+ + O-[S-3-oxo-(5Z-dodecenoylpantetheine)-4'-phosphoryl]-L-serine residue => NADP+ + O-[S-(3R)-hydroxy-(5Z)-dodecenoylpantetheine-4'-phosphoryl]-L-serine residue in the system. 3-oxo-cis-Delta5-dodecenoyl-[acp] reductase (EC 1.1.1.100), encoded by fabG [WP_001008531.1].
- O-[S-(3R)-hydroxy-(5Z)-dodecenoylpantetheine-4'-phosphoryl]-L-serine residue => O-[S-(2E,5Z-dodecadienoylpantetheine)-4'-phosphoryl]-L-serine residue + H2O in the system. 3-hydroxy cis Delta5-dodecenoyl-[acp] dehydratase (EC 4.2.1.59), encoded by fabZ [WP_000210739.1].
- NADH + H+ + O-[S-(2E,5Z-dodecadienoylpantetheine)-4'-phosphoryl]-L-serine residue => Cis-Delta5-dodecenoyl-ACPs + NAD+ in the system. cis-Delta5-dodecenoyl-[acp]:NAD+ oxidoreductase (EC 1.3.1.9), encoded by fabI [WP_000506483.1].

Genes: fabZ, fabA, fabI, fabB, fabG